Glutamate metabolism in an organism or community that the file does not name
Subsystem of miCZ_H (jdtibochab/sensitivityAnalysis), a genome-scale metabolic model of an organism or community that the file does not name. It holds 14 reactions and 10 genes.

reaction | equation | compartment | EC | gene rule | PMID
arginine decarboxylase | L-Glutamate + H+ → 4-Aminobutanoate + CO2 | cytoplasm | 4.1.1.19 | (maker_Scaffold_5-augustus-gene-0.206) or (maker_Scaffold_1178-snap-gene-0.51) or (maker_Scaffold_698-snap-gene-0.29) | -
glutamate---ammonia ligase, cytosol | ATP + L-Glutamate + Ammonium → ADP + L-Glutamine + H+ + Phosphate | cytoplasm | 6.3.1.2 | (genemark_Scaffold_1767-abinit-gene-0.4) or (maker_Scaffold_352-augustus-gene-0.92) | -
glutamine---tRNA ligase | ATP + L-Glutamine + tRNA(Gln) → AMP + L-Glutaminyl-tRNA(Gln) + Diphosphate | cytoplasm | 6.1.1.18 | maker_Scaffold_41-augustus-gene-0.144 | -
glutaminase | L-Glutamine + H2O → L-Glutamate + Ammonium | chloroplast | 3.5.1.2 | - | -
arginine decarboxylase, chloroplast | L-Glutamate + H+ → 4-Aminobutanoate + CO2 | chloroplast | 4.1.1.19 | maker_Scaffold_698-snap-gene-0.29 | -
glutathione-disulfide reductase | Oxidized glutathione + H+ + Nicotinamide adenine dinucleotide - reduced → 2 Reduced glutathione + Nicotinamide adenine dinucleotide | cytoplasm | 1.8.1.7 | maker_Scaffold_371-augustus-gene-0.139 | -
glutathione-disulfide reductase (NADP) | Oxidized glutathione + H+ + Nicotinamide adenine dinucleotide phosphate - reduced → 2 Reduced glutathione + Nicotinamide adenine dinucleotide phosphate | cytoplasm | 1.8.1.7 | maker_Scaffold_371-augustus-gene-0.139 | -
glutathione-disulfide reductase (NADP), chloroplast | Oxidized glutathione + H+ + Nicotinamide adenine dinucleotide phosphate - reduced → 2 Reduced glutathione + Nicotinamide adenine dinucleotide phosphate | chloroplast | 1.8.1.7 | maker_Scaffold_371-augustus-gene-0.139 | -
glutathione-disulfide reductase (NADP), mitochondria | Oxidized glutathione + H+ + Nicotinamide adenine dinucleotide phosphate - reduced → 2 Reduced glutathione + Nicotinamide adenine dinucleotide phosphate | mitochondria | 1.8.1.7 | maker_Scaffold_371-augustus-gene-0.139 | -
glutathione-disulfide reductase, chloroplast | Oxidized glutathione + H+ + Nicotinamide adenine dinucleotide - reduced → 2 Reduced glutathione + Nicotinamide adenine dinucleotide | chloroplast | 1.8.1.7 | maker_Scaffold_371-augustus-gene-0.139 | -
glutathione-disulfide reductase, mitochondria | Oxidized glutathione + H+ + Nicotinamide adenine dinucleotide - reduced → 2 Reduced glutathione + Nicotinamide adenine dinucleotide | mitochondria | 1.8.1.7 | maker_Scaffold_371-augustus-gene-0.139 | -
glutamate synthase (ferrodoxin dependent) | 2-Oxoglutarate + 2 Reduced ferredoxin + L-Glutamine + 2 H+ → 2 Oxidized ferredoxin + 2 L-Glutamate | chloroplast | 1.4.7.1 | - | -
glutamate---tRNA ligase | ATP + L-Glutamate + tRNA(Glu) → AMP + L-Glutamyl-tRNA(Glu) + Diphosphate | cytoplasm | 6.1.1.17 | (genemark_Scaffold_874-abinit-gene-0.9) or (genemark_Scaffold_1261-abinit-gene-0.21) | -
5-phosphoribosylamine:diphosphate phospho-alpha-D-ribosyltransferase, chloroplast | L-Glutamine + H2O + 5-Phospho-alpha-D-ribose 1-diphosphate → L-Glutamate + 2 H+ + Diphosphate + 5-Phospho-beta-D-ribosylamine | chloroplast | 2.4.2.14 | maker_Scaffold_719-augustus-gene-0.120 | -

Genes: maker_Scaffold_5-augustus-gene-0.206, maker_Scaffold_1178-snap-gene-0.51, maker_Scaffold_698-snap-gene-0.29, genemark_Scaffold_1767-abinit-gene-0.4, maker_Scaffold_352-augustus-gene-0.92, maker_Scaffold_371-augustus-gene-0.139, maker_Scaffold_41-augustus-gene-0.144, genemark_Scaffold_874-abinit-gene-0.9, genemark_Scaffold_1261-abinit-gene-0.21, maker_Scaffold_719-augustus-gene-0.120